One subsystem of Lactobacillus plantarum strain RI-505 (Tjmoutinho/Lactobacillus), a genome-scale metabolic model of Lactiplantibacillus plantarum: 16 reactions and 17 genes.
The model file names no subsystems; reactions are grouped by the subsystem or pathway that their identifiers have in BiGG, VMH, KEGG or MetaCyc, so a group may be only a fragment of its pathway.

1. acetyl-CoA:L-serine O-acetyltransferase, EC 2.3.1.30
   Acetyl-CoA + L-Serine => CoA + O-Acetyl-L-serine  (cytosol)
   Genes: 1590_._381_._peg_._1627

2. Methylthioadenosine methylthioribohydrolase, EC 3.2.2.16, 3.2.2.9
   H2O + 5-Methylthioadenosine <=> Adenine + 5-Methylthio-D-ribose  (cytosol)
   Genes: 1590_._381_._peg_._673 and 1590_._381_._peg_._673

3. S-Adenosyl-L-homocysteine homocysteinylribohydrolase, EC 3.2.2.9
   H2O + S-Adenosyl-homocysteine <=> Adenine + S-Ribosylhomocysteine  (cytosol)
   Genes: 1590_._381_._peg_._673 and 1590_._381_._peg_._673

4. L-Cysteine hydrogen-sulfide-lyase (deaminating; pyruvate-forming), EC 4.1.99.1, 4.4.1.1, 4.4.1.28
   H2O + L-Cysteine => NH3 + Pyruvate + H+ + H2S  (cytosol)
   Genes: 1590_._381_._peg_._1628

5. O4-succinyl-L-homoserine:hydrogen sulfide S-(3-amino-3-carboxypropyl)transferase, EC 2.5.1.-, 2.5.1.48
   H2S + O-Succinyl-L-homoserine => Succinate + Homocysteine  (cytosol)
   Genes: 1590_._381_._peg_._242

6. S-Adenosyl-L-methionine:L-homocysteine S-methyltransferase, EC 2.1.1.10
   S-Adenosyl-L-methionine + Homocysteine => S-Adenosyl-homocysteine + L-Methionine + H+  (cytosol)
   Genes: 1590_._381_._peg_._2375

7. 5-Methyltetrahydropteroyltri-L-glutamate:L-homocysteine S-methyltransferase, EC 2.1.1.14
   Homocysteine + 5-Methyltetrahydropteroyltri-L-glutamate <=> L-Methionine + Tetrahydropteroyltri-L-glutamate  (cytosol)
   Genes: 1590_._381_._peg_._2949 or 1590_._381_._peg_._35

8. ATP:L-methionine S-adenosyltransferase, EC 2.5.1.6
   H2O + ATP + L-Methionine => Phosphate + PPi + S-Adenosyl-L-methionine + H+  (cytosol)
   Genes: 1590_._381_._peg_._2378

9. 2-keto-4-methylthiobutyrate transamination, EC 2.6.1.5, 2.6.1.57
   L-Glutamate + 4-methylthio 2-oxobutyrate <=> 2-Oxoglutarate + L-Methionine  (cytosol)
   Genes: 1590_._381_._peg_._1710

10. O-acetyl-L-homoserine:hydrogen sulfide S-(3-amino-3-carboxypropyl)transferase, EC 2.5.1.49, 4.2.99.10
   H2S + O-Acetyl-L-homoserine => Acetate + Homocysteine  (cytosol)
   Genes: 1590_._381_._peg_._242

11. O-Acetyl-L-homoserine succinate-lyase (adding cysteine), EC 2.5.1.48
   L-Cysteine + O-Acetyl-L-homoserine <=> Acetate + H+ + Cystathionine  (cytosol)
   Genes: 1590_._381_._peg_._1323

12. Acetyl-CoA:L-homoserine O-acetyltransferase, EC 2.3.1.31
   Acetyl-CoA + L-Homoserine => CoA + O-Acetyl-L-homoserine  (cytosol)
   Genes: 1590_._381_._peg_._1099

13. O-acetyl-L-homoserine acetate-lyase (L-homocysteine forming)
   H2S2O3 + O-Acetyl-L-homoserine + trdrd => Acetate + H+ + Sulfite + Homocysteine + trdox  (cytosol)
   Genes: 1590_._381_._peg_._242

14. 3-Mercaptolactate:NAD+ oxidoreductase, EC 1.1.1.27
   NAD + 3-Mercaptolactate <=> NADH + H+ + Mercaptopyruvate  (cytosol)
   Genes: 1590_._381_._peg_._1091 or 1590_._381_._peg_._1248 or 1590_._381_._peg_._1345 or 1590_._381_._peg_._2528 or 1590_._381_._peg_._259

15. Succinyl-CoA:L-homoserine O-succinyltransferase, EC 2.3.1.46
   Succinyl-CoA + L-Homoserine => CoA + O-Succinyl-L-homoserine  (cytosol)
   Genes: 1590_._381_._peg_._241

16. O-Succinyl-L-homoserine succinate-lyase (deaminating; 2-oxobutanoate-forming), EC 2.5.1.48, 4.3.1.-
   H2O + O-Succinyl-L-homoserine => NH3 + Succinate + H+ + 2-Oxobutyrate  (cytosol)
   Genes: 1590_._381_._peg_._1323

Genes: 1590_._381_._peg_._1627, 1590_._381_._peg_._673, 1590_._381_._peg_._2375, 1590_._381_._peg_._242, 1590_._381_._peg_._2949, 1590_._381_._peg_._35, 1590_._381_._peg_._1628, 1590_._381_._peg_._2378, 1590_._381_._peg_._1323, 1590_._381_._peg_._1099, 1590_._381_._peg_._1091, 1590_._381_._peg_._1248, 1590_._381_._peg_._1345, 1590_._381_._peg_._2528, 1590_._381_._peg_._259, 1590_._381_._peg_._1710, 1590_._381_._peg_._241

Subsystem: Cysteine and methionine metabolism